A KEGG organism pathway
Organism: Streptococcus ferus (Prokaryotes > Bacteria > Bacilli > Streptococcus) (part 4 of 4)
The steps and any description are KEGG's general ones. This genome's genes are matched to them by orthology.

[Further reactions]
- dGDP <=> dGMP. ATP + dGMP <=> ADP + dGDP (R02090, EC 2.7.4.8). Catalysed by guanylate kinase: gmk.
- dCDP <=> dCMP. ATP + dCMP <=> ADP + dCDP (R01665, EC 2.7.4.25). Catalysed by CMP/dCMP kinase: cmk.
- L-Alanine <=> Pyruvate. L-Alanine + NAD+ + H2O <=> Pyruvate + Ammonia + NADH + H+ (R00396, EC 1.4.1.1). Catalysed by alanine dehydrogenase: ald2 (NCTC12278_00688).
- L-Alanine <=> D-Alanine (R00401, EC 5.1.1.1). Catalysed by alanine racemase: alr (NCTC12278_01618).
- 2,3-Dihydroxytoluene <=> 2-Hydroxy-6-keto-2,4-heptadienoate. 2,3-Dihydroxytoluene + Oxygen <=> 2-Hydroxy-6-keto-2,4-heptadienoate (R04089, EC 1.13.11.2). Catalysed by catechol 2,3-dioxygenase: catE.
- 4-Guanidinobutanamide <=> 4-Guanidinobutanoate. 4-Guanidinobutanamide + H2O <=> 4-Guanidinobutanoate + Ammonia (R03180, EC 3.5.1.4). Catalysed by amidase: nylA.
- Indole <=> L-Tryptophan. L-Serine + Indole <=> L-Tryptophan + H2O (R00674, EC 4.2.1.20). Catalysed by tryptophan synthase alpha chain: trpA; tryptophan synthase beta chain: trpB.
- Pyridoxamine phosphate <=> Pyridoxamine. ATP + Pyridoxamine <=> ADP + Pyridoxamine phosphate (R02493, EC 2.7.1.35). Catalysed by pyridoxine kinase: pdxK, NCTC12278_01027.
- O-Phospho-L-serine <=> L-Cysteine. O-Phospho-L-serine + Hydrogen sulfide <=> L-Cysteine + Orthophosphate (R07274, EC 2.5.1.47). Catalysed by cysteine synthase: cysK.
- Thymine <=> Thymidine. Thymidine + Orthophosphate <=> Thymine + 2-Deoxy-D-ribose 1-phosphate (R01570, EC 2.4.2.2). Catalysed by pyrimidine-nucleoside phosphorylase: pdp.
- Thymidine <=> dTMP. ATP + Thymidine <=> ADP + dTMP (R01567, EC 2.7.1.21). Catalysed by thymidine kinase: tdk (NCTC12278_00961).
- Thymidine <=> dTMP. dTMP + H2O <=> Thymidine + Orthophosphate (R01569, EC 3.1.3.-). Catalysed by pyrimidine 5'-nucleotidase: yfnB_1.
- Biotin <=> Biotinyl-5'-AMP. ATP + Biotin <=> Diphosphate + Biotinyl-5'-AMP (R01074, EC 6.3.4.15). Catalysed by BirA family transcriptional regulator, biotin operon repressor / biotin---[acetyl-CoA-carboxylase] ligase: birA (NCTC12278_00618).
- Biotinyl-5'-AMP <=> Holo-[carboxylase]. Biotinyl-5'-AMP + Apo-[carboxylase] <=> AMP + Holo-[carboxylase] (R05145, EC 6.3.4.15). Catalysed by BirA family transcriptional regulator, biotin operon repressor / biotin---[acetyl-CoA-carboxylase] ligase: birA.
- HCO3- <=> CO2. HCO3- + H+ <=> CO2 + H2O (R10092, EC 4.2.1.1). Catalysed by carbonic anhydrase: NCTC12278_01725.
- Starch <=> Dextrin. Starch <=> Dextrin + Maltose (R02112, EC 3.2.1.1, 3.2.1.133). Catalysed by alpha-amylase: NCTC12278_01379; cyclomaltodextrinase / maltogenic alpha-amylase / neopullulanase: bbmA (NCTC12278_00628).
- Cyclomaltodextrin <=> Maltodextrin. Cyclomaltodextrin + H2O <=> Maltodextrin (R03122, EC 3.2.1.54). Catalysed by cyclomaltodextrinase / maltogenic alpha-amylase / neopullulanase: bbmA.
- Maltodextrin <=> Maltose. Maltodextrin + H2O <=> Maltose (R11262, EC 3.2.1.1, 3.2.1.133). Catalysed by alpha-amylase: NCTC12278_01379; cyclomaltodextrinase / maltogenic alpha-amylase / neopullulanase: bbmA.
- Maltose <=> D-Glucose. Maltose + Orthophosphate <=> D-Glucose + beta-D-Glucose 1-phosphate (R01555, EC 2.4.1.8). Catalysed by maltose phosphorylase: kojP (NCTC12278_01811).
- Maltose <=> D-Glucose. Amylose + n D-Glucose <=> n Maltose (R05196, EC 2.4.1.25). Catalysed by 4-alpha-glucanotransferase: malQ.
- Tetrahydrobiopterin <=> 7,8-Dihydrobiopterin. Tetrahydrobiopterin + NADP+ <=> 7,8-Dihydrobiopterin + NADPH + H+ (R11765, EC 1.5.1.3). Catalysed by dihydrofolate reductase: folA.
- Propanoate <=> Propanoyl phosphate. ATP + Propanoate <=> ADP + Propanoyl phosphate (R01353, EC 2.7.2.1). Catalysed by acetate kinase: ackA.
- D-Tagatose 6-phosphate <=> D-Tagatose 1,6-bisphosphate. D-Tagatose 6-phosphate + ATP <=> D-Tagatose 1,6-bisphosphate + ADP (R03236, EC 2.7.1.11, 2.7.1.144). Catalysed by 6-phosphofructokinase 1: pfkA; tagatose 6-phosphate kinase: lacC_1 (NCTC12278_00090).
- D-Tagatose 1,6-bisphosphate <=> D-Glyceraldehyde 3-phosphate. D-Tagatose 1,6-bisphosphate <=> Glycerone phosphate + D-Glyceraldehyde 3-phosphate (R01069, EC 4.1.2.40). Catalysed by tagatose 1,6-diphosphate aldolase: lacD2 (NCTC12278_00091).
- D-Tagatose 6-phosphate <=> D-Tagatose 1,6-bisphosphate. CTP + D-Tagatose 6-phosphate <=> CDP + D-Tagatose 1,6-bisphosphate (R03237, EC 2.7.1.11). Catalysed by 6-phosphofructokinase 1: pfkA.
- D-Tagatose 6-phosphate <=> D-Tagatose 1,6-bisphosphate. UTP + D-Tagatose 6-phosphate <=> UDP + D-Tagatose 1,6-bisphosphate (R03238, EC 2.7.1.11). Catalysed by 6-phosphofructokinase 1: pfkA.
- D-Tagatose 6-phosphate <=> D-Tagatose 1,6-bisphosphate. ITP + D-Tagatose 6-phosphate <=> IDP + D-Tagatose 1,6-bisphosphate (R03239, EC 2.7.1.11). Catalysed by 6-phosphofructokinase 1: pfkA.
- myo-Inositol 4-phosphate <=> myo-Inositol. myo-Inositol 4-phosphate + H2O <=> myo-Inositol + Orthophosphate (R01186, EC 3.1.3.25). Catalysed by myo-inositol-1(or 4)-monophosphatase: suhB.
- Glycerone <=> Glycerone phosphate. Phosphoenolpyruvate + Glycerone <=> Pyruvate + Glycerone phosphate (R01012, EC 2.7.1.121). Catalysed by phosphoenolpyruvate---glycerone phosphotransferase subunit DhaK: dhaK (NCTC12278_01255); phosphoenolpyruvate---glycerone phosphotransferase subunit DhaL: dhaL (NCTC12278_01254); phosphoenolpyruvate---glycerone phosphotransferase subunit DhaM: dhaM (NCTC12278_01253).
- 3,4-Dihydroxymandelaldehyde <=> 3,4-Dihydroxyphenylethyleneglycol. 3,4-Dihydroxyphenylethyleneglycol + NAD+ <=> 3,4-Dihydroxymandelaldehyde + NADH + H+ (R04880, EC 1.1.1.1). Catalysed by acetaldehyde dehydrogenase / alcohol dehydrogenase: adhE.
- 3'-Phosphoadenylyl sulfate <=> Adenylyl sulfate. 3'-Phosphoadenylyl sulfate + H2O <=> Adenylyl sulfate + Orthophosphate (R00508, EC 3.1.3.7). Catalysed by bifunctional oligoribonuclease and PAP phosphatase NrnA: nrnA_1 (NCTC12278_01265).
- Lactose <=> Lactose 6'-phosphate. Protein N(pi)-phospho-L-histidine + Lactose <=> Protein histidine + Lactose 6'-phosphate (R04393, EC 2.7.1.207). Catalysed by lactose PTS system EIIA component: lacF (NCTC12278_00093); lactose PTS system EIICB component: lacE (NCTC12278_00094).
- Lactose 6'-phosphate <=> D-Galactose 6-phosphate. Lactose 6'-phosphate + H2O <=> beta-D-Glucose + D-Galactose 6-phosphate (R03256, EC 3.2.1.85). Catalysed by 6-phospho-beta-galactosidase: lacG (NCTC12278_00095).
- D-Galactose 6-phosphate <=> D-Tagatose 6-phosphate (R03240, EC 5.3.1.26). Catalysed by galactose-6-phosphate isomerase: lacA (NCTC12278_00088), lacB (NCTC12278_00089).
- Raffinose <=> Melibiose. Raffinose + H2O <=> Melibiose + D-Fructose (R02410, EC 3.2.1.26). Catalysed by beta-fructofuranosidase: scrB.
- Stachyose <=> D-Gal alpha 1->6D-Gal alpha 1->6D-Glucose. Stachyose + H2O <=> D-Gal alpha 1->6D-Gal alpha 1->6D-Glucose + D-Fructose (R03635, EC 3.2.1.26). Catalysed by beta-fructofuranosidase: scrB.
- sn-Glycerol 3-phosphate <=> Glycerone phosphate. sn-Glycerol 3-phosphate + NAD+ <=> Glycerone phosphate + NADH + H+ (R00842, EC 1.1.1.94). Catalysed by glycerol-3-phosphate dehydrogenase (NAD(P)+): gpsA (NCTC12278_01736).
- sn-Glycerol 3-phosphate <=> Glycerone phosphate. sn-Glycerol 3-phosphate + NADP+ <=> Glycerone phosphate + NADPH + H+ (R00844, EC 1.1.1.94). Catalysed by glycerol-3-phosphate dehydrogenase (NAD(P)+): gpsA.
- sn-Glycerol 3-phosphate <=> Glycerol. ATP + Glycerol <=> ADP + sn-Glycerol 3-phosphate (R00847, EC 2.7.1.30). Catalysed by glycerol kinase: glpK (NCTC12278_00374).
- sn-Glycerol 3-phosphate <=> 1-Acyl-sn-glycerol 3-phosphate. Acyl phosphate + sn-Glycerol 3-phosphate <=> 1-Acyl-sn-glycerol 3-phosphate + Orthophosphate (R12241, EC 2.3.1.275). Catalysed by acyl phosphate:glycerol-3-phosphate acyltransferase: plsY (NCTC12278_00826).
- 1,2-Diacyl-sn-glycerol <=> Phosphatidate. ATP + 1,2-Diacyl-sn-glycerol <=> ADP + Phosphatidate (R02240, EC 2.7.1.107). Catalysed by diacylglycerol kinase (ATP): dagK_2 (NCTC12278_00643).
- Diglucosyldiacylglycerol <=> Glycerophosphoglycoglycerolipid. Phosphatidylglycerol + Diglucosyldiacylglycerol <=> 1,2-Diacyl-sn-glycerol + Glycerophosphoglycoglycerolipid (R05081, EC 2.7.8.20). Catalysed by lipoteichoic acid synthase: ltaS1_1 (NCTC12278_01218).
- 1,2-Diacyl-sn-glycerol <=> 1,2-Diacyl-3-alpha-D-glucosyl-sn-glycerol. UDP-glucose + 1,2-Diacyl-sn-glycerol <=> UDP + 1,2-Diacyl-3-alpha-D-glucosyl-sn-glycerol (R10850, EC 2.4.1.337). Catalysed by 1,2-diacylglycerol 3-alpha-glucosyltransferase: mgtA (NCTC12278_01377).
- 1,2-Diacyl-3-alpha-D-glucosyl-sn-glycerol <=> alpha-Kojibiosyldiacylglycerol. UDP-glucose + 1,2-Diacyl-3-alpha-D-glucosyl-sn-glycerol <=> UDP + alpha-Kojibiosyldiacylglycerol (R05164, EC 2.4.1.208). Catalysed by 1,2-diacylglycerol-3-alpha-glucose alpha-1,2-glucosyltransferase: pimA (NCTC12278_01378).
- alpha-Kojibiosyldiacylglycerol <=> Glycerophosphoglycoglycerolipid. Phosphatidylglycerol + alpha-Kojibiosyldiacylglycerol <=> 1,2-Diacyl-sn-glycerol + Glycerophosphoglycoglycerolipid (R10849, EC 2.7.8.20). Catalysed by lipoteichoic acid synthase: ltaS1_1.
- N-Acetyl-D-glucosamine 6-phosphate <=> D-Glucosamine 6-phosphate. N-Acetyl-D-glucosamine 6-phosphate + H2O <=> D-Glucosamine 6-phosphate + Acetate (R02059, EC 3.5.1.25). Catalysed by N-acetylglucosamine-6-phosphate deacetylase: nagA (NCTC12278_00408).
- CDP-diacylglycerol <=> Phosphatidylglycerophosphate. CDP-diacylglycerol + sn-Glycerol 3-phosphate <=> CMP + Phosphatidylglycerophosphate (R01801, EC 2.7.8.5). Catalysed by CDP-diacylglycerol---glycerol-3-phosphate 3-phosphatidyltransferase: pgsA (NCTC12278_01904).
- Cardiolipin <=> Phosphatidylglycerol. 2 Phosphatidylglycerol <=> Cardiolipin + Glycerol (R07390, EC 2.7.8.-). Catalysed by cardiolipin synthase A/B: cls_1 (NCTC12278_00698), cls_2 (NCTC12278_00946).
- D-Glucose 6-phosphate <=> D-Glucose. ATP + D-Glucose <=> ADP + D-Glucose 6-phosphate (R00299, EC 2.7.1.2). Catalysed by glucokinase: glcK.
- D-Glucose 6-phosphate <=> D-Fructose 6-phosphate (R00771, EC 5.3.1.9). Catalysed by glucose-6-phosphate isomerase: pgi.
- Cys-Gly <=> Glycine + L-Cysteine. Cys-Gly + H2O <=> L-Cysteine + Glycine (R00899, EC 3.4.11.2). Catalysed by aminopeptidase N: pepN (NCTC12278_00881).
- R-S-Cysteinylglycine <=> S-Substituted L-cysteine. R-S-Cysteinylglycine + H2O <=> S-Substituted L-cysteine + Glycine (R04951, EC 3.4.11.2). Catalysed by aminopeptidase N: pepN.
- Glutathione disulfide <=> Glutathione. 2 Glutathione + NADP+ <=> Glutathione disulfide + NADPH + H+ (R00115, EC 1.8.1.7). Catalysed by glutathione reductase (NADPH): gor (NCTC12278_01147).
- L-Asparagine <=> L-Aspartate. L-Asparagine + H2O <=> L-Aspartate + Ammonia (R00485, EC 3.5.1.1). Catalysed by L-asparaginase: ansB (NCTC12278_01609).
- ITP <=> IMP. ITP + H2O <=> IMP + Diphosphate (R00720, EC 3.6.1.66). Catalysed by XTP/dITP diphosphohydrolase: rdgB.
- ITP <=> IDP. ATP + IDP <=> ADP + ITP (R00722, EC 2.7.4.6). Catalysed by nucleoside-diphosphate kinase: ndk.
- Ethanol <=> Acetaldehyde. Ethanol + NAD+ <=> Acetaldehyde + NADH + H+ (R00754, EC 1.1.1.1). Catalysed by acetaldehyde dehydrogenase / alcohol dehydrogenase: adhE.
- ADP-ribose <=> D-Ribose 5-phosphate. ADP-ribose + H2O <=> AMP + D-Ribose 5-phosphate (R01054, EC 3.6.1.13, 3.6.1.-). Catalysed by ADP-ribose diphosphatase: nudF (NCTC12278_01438).
- Butanal <=> Butanoyl-CoA. Butanal + CoA + NAD+ <=> Butanoyl-CoA + NADH + H+ (R01172, EC 1.2.1.10). Catalysed by acetaldehyde dehydrogenase / alcohol dehydrogenase: adhE.
- O-Acetyl-L-homoserine <=> L-Homocysteine. O-Acetyl-L-homoserine + Hydrogen sulfide <=> L-Homocysteine + Acetate (R01287, EC 2.5.1.49). Catalysed by O-acetylhomoserine (thiol)-lyase: metY.
- L-Asparagine <=> 2-Oxosuccinamate. L-Asparagine + 2-Oxo acid <=> 2-Oxosuccinamate + L-Amino acid (R01346, EC 2.6.1.14). Catalysed by asparagine---oxo-acid transaminase: aspB (NCTC12278_01286).
- Deoxycytidine <=> dCMP. dCMP + H2O <=> Deoxycytidine + Orthophosphate (R01664, EC 3.1.3.-). Catalysed by pyrimidine 5'-nucleotidase: yfnB_1.
- (R)-S-Lactoylglutathione <=> (R)-Lactate. (R)-S-Lactoylglutathione + H2O <=> Glutathione + (R)-Lactate (R01736, EC 3.1.2.6). Catalysed by hydroxyacylglutathione hydrolase: NCTC12278_01291.
- O-Acetyl-L-homoserine <=> L-Homoserine. Acetyl-CoA + L-Homoserine <=> CoA + O-Acetyl-L-homoserine (R01776, EC 2.3.1.31). Catalysed by homoserine O-succinyltransferase/O-acetyltransferase: metA.
- O-Acetyl-L-homoserine <=> L-Homocysteine. O-Acetyl-L-homoserine + Thiosulfate + Thioredoxin + H+ <=> L-Homocysteine + Sulfite + Thioredoxin disulfide + Acetate (R02026). Catalysed by cystathionine gamma-synthase: metB; O-acetylhomoserine (thiol)-lyase: metY.
- D-Mannitol 1-phosphate <=> D-Fructose 6-phosphate. D-Mannitol 1-phosphate + NAD+ <=> D-Fructose 6-phosphate + NADH + H+ (R00758, EC 1.1.1.17). Catalysed by mannitol-1-phosphate 5-dehydrogenase: mtlD (NCTC12278_00853).
- Nicotinamide-beta-riboside <=> Nicotinamide. Nicotinamide-beta-riboside + Orthophosphate <=> Nicotinamide + alpha-D-Ribose 1-phosphate (R02294, EC 2.4.2.1). Catalysed by purine-nucleoside phosphorylase: punA; purine-nucleoside phosphorylase: deoD_2.
- Nicotinamide D-ribonucleotide <=> NAD+. NAD+ + H2O <=> AMP + Nicotinamide D-ribonucleotide (R00103, EC 3.6.1.22). Catalysed by NAD+ diphosphatase: nudC.
- Nicotinamide D-ribonucleotide <=> NAD+. ATP + Nicotinamide D-ribonucleotide <=> Diphosphate + NAD+ (R00137, EC 2.7.7.18). Catalysed by nicotinate-nucleotide adenylyltransferase: nadD.
- Deoxycytidine <=> Deoxyuridine. Deoxycytidine + H2O <=> Deoxyuridine + Ammonia (R02485, EC 3.5.4.5). Catalysed by cytidine deaminase: cdd.
- Deoxyuridine <=> dUMP. ATP + Deoxyuridine <=> ADP + dUMP (R02099, EC 2.7.1.21). Catalysed by thymidine kinase: tdk.
- Deoxyuridine <=> dUMP. dUMP + H2O <=> Deoxyuridine + Orthophosphate (R02102, EC 3.1.3.-). Catalysed by pyrimidine 5'-nucleotidase: yfnB_1.
- Deoxyuridine <=> Uracil. Deoxyuridine + Orthophosphate <=> Uracil + 2-Deoxy-D-ribose 1-phosphate (R02484, EC 2.4.2.2, 2.4.2.1). Catalysed by pyrimidine-nucleoside phosphorylase: pdp; purine-nucleoside phosphorylase: punA; purine-nucleoside phosphorylase: deoD_2.
- (R)-S-Lactoylglutathione <=> Methylglyoxal. (R)-S-Lactoylglutathione <=> Glutathione + Methylglyoxal (R02530, EC 4.4.1.5). Catalysed by lactoylglutathione lyase: NCTC12278_01016, gloA (NCTC12278_01068), NCTC12278_01450.
- Mannitol <=> D-Mannitol 1-phosphate. Protein N(pi)-phospho-L-histidine + Mannitol <=> Protein histidine + D-Mannitol 1-phosphate (R02704, EC 2.7.1.197). Catalysed by mannitol PTS system EIIA component: mtlF (NCTC12278_00852); mannitol PTS system EIICBA or EIICB component: mtlA (NCTC12278_00850).
- beta-D-Fructose 6-phosphate <=> alpha-D-Glucose 6-phosphate. alpha-D-Glucose 6-phosphate <=> beta-D-Fructose 6-phosphate (R02740, EC 5.3.1.9). Catalysed by glucose-6-phosphate isomerase: pgi.
- 2-Deoxy-D-ribose 1-phosphate <=> 2-Deoxy-D-ribose 5-phosphate (R02749, EC 5.4.2.7). Catalysed by phosphopentomutase: deoB.
- 2-Deoxy-D-ribose 5-phosphate <=> D-Glyceraldehyde 3-phosphate. 2-Deoxy-D-ribose 5-phosphate <=> D-Glyceraldehyde 3-phosphate + Acetaldehyde (R01066, EC 4.1.2.4). Catalysed by deoxyribose-phosphate aldolase: deoC1 (NCTC12278_00892), deoC2 (NCTC12278_01769).
- 3-Oxoacyl-[acyl-carrier protein] <=> (3R)-3-Hydroxyacyl-[acyl-carrier protein]. (3R)-3-Hydroxyacyl-[acyl-carrier protein] + NADP+ <=> 3-Oxoacyl-[acyl-carrier protein] + NADPH + H+ (R02767, EC 1.1.1.100). Catalysed by 3-oxoacyl-[acyl-carrier protein] reductase: fabG1, fabG_1.
- (3R)-3-Hydroxyacyl-[acyl-carrier protein] <=> trans-2,3-Dehydroacyl-[acyl-carrier protein]. (3R)-3-Hydroxyacyl-[acyl-carrier protein] <=> trans-2,3-Dehydroacyl-[acyl-carrier protein] + H2O (R10208, EC 4.2.1.59). Catalysed by 3-hydroxyacyl-[acyl-carrier-protein] dehydratase: fabZ.
- UDP-N-acetylmuramoyl-L-alanine <=> UDP-N-acetylmuramoyl-L-alanyl-D-glutamate. ATP + UDP-N-acetylmuramoyl-L-alanine + D-Glutamate <=> ADP + Orthophosphate + UDP-N-acetylmuramoyl-L-alanyl-D-glutamate (R02783, EC 6.3.2.9). Catalysed by UDP-N-acetylmuramoylalanine--D-glutamate ligase: murD (NCTC12278_00506).
- UDP-N-acetylmuramoyl-L-alanyl-D-glutamate <=> UDP-N-acetylmuramoyl-L-alanyl-gamma-D-glutamyl-L-lysine. ATP + UDP-N-acetylmuramoyl-L-alanyl-D-glutamate + L-Lysine <=> ADP + Orthophosphate + UDP-N-acetylmuramoyl-L-alanyl-gamma-D-glutamyl-L-lysine (R02786, EC 6.3.2.7). Catalysed by UDP-N-acetylmuramoyl-L-alanyl-D-glutamate-L-lysine ligase: murE (NCTC12278_01481).
- UDP-N-acetylmuramoyl-L-alanyl-gamma-D-glutamyl-L-lysine <=> UDPMurNAc(oyl-L-Ala-D-gamma-Glu-L-Lys-D-Ala-D-Ala). ATP + UDP-N-acetylmuramoyl-L-alanyl-gamma-D-glutamyl-L-lysine + D-Alanyl-D-alanine <=> ADP + Orthophosphate + UDPMurNAc(oyl-L-Ala-D-gamma-Glu-L-Lys-D-Ala-D-Ala) (R04573, EC 6.3.2.10). Catalysed by UDP-N-acetylmuramoyl-tripeptide--D-alanyl-D-alanine ligase: murF.
- UDPMurNAc(oyl-L-Ala-D-gamma-Glu-L-Lys-D-Ala-D-Ala) <=> MurAc(oyl-L-Ala-D-gamma-Glu-L-Lys-D-Ala-D-Ala)-diphospho-undecaprenol. UDPMurNAc(oyl-L-Ala-D-gamma-Glu-L-Lys-D-Ala-D-Ala) + di-trans,poly-cis-Undecaprenyl phosphate <=> UMP + MurAc(oyl-L-Ala-D-gamma-Glu-L-Lys-D-Ala-D-Ala)-diphospho-undecaprenol (R05629, EC 2.7.8.13). Catalysed by phospho-N-acetylmuramoyl-pentapeptide-transferase: mraY.
- MurAc(oyl-L-Ala-D-gamma-Glu-L-Lys-D-Ala-D-Ala)-diphospho-undecaprenol <=> Undecaprenyl-diphospho-N-acetylmuramoyl-(N-acetylglucosamine)-L-alanyl-gamma-D-glutamyl-L-lysyl-D-alanyl-D-alanine. MurAc(oyl-L-Ala-D-gamma-Glu-L-Lys-D-Ala-D-Ala)-diphospho-undecaprenol + UDP-N-acetyl-alpha-D-glucosamine <=> Undecaprenyl-diphospho-N-acetylmuramoyl-(N-acetylglucosamine)-L-alanyl-gamma-D-glutamyl-L-lysyl-D-alanyl-D-alanine + UDP (R05662, EC 2.4.1.227). Catalysed by UDP-N-acetylglucosamine--N-acetylmuramyl-(pentapeptide) pyrophosphoryl-undecaprenol N-acetylglucosamine transferase: murG.
- Undecaprenyl-diphospho-N-acetylmuramoyl-(N-acetylglucosamine)-L-alanyl-gamma-D-glutamyl-L-lysyl-D-alanyl-D-alanine <=> Undecaprenyl-diphospho-N-acetylmuramoyl-(N-acetylglucosamine)-L-alanyl-D-isoglutaminyl-L-lysyl-D-alanyl-D-alanine. ATP + Undecaprenyl-diphospho-N-acetylmuramoyl-(N-acetylglucosamine)-L-alanyl-gamma-D-glutamyl-L-lysyl-D-alanyl-D-alanine + Ammonia <=> ADP + Orthophosphate + Undecaprenyl-diphospho-N-acetylmuramoyl-(N-acetylglucosamine)-L-alanyl-D-isoglutaminyl-L-lysyl-D-alanyl-D-alanine (R05030, EC 6.3.5.13). Catalysed by lipid II isoglutaminyl synthase (glutamine-hydrolysing): NCTC12278_00748; lipid II isoglutaminyl synthase (glutamine-hydrolysing): NCTC12278_00749.
- Undecaprenyl-diphospho-N-acetylmuramoyl-(N-acetylglucosamine)-L-alanyl-gamma-D-glutamyl-L-lysyl-D-alanyl-D-alanine <=> Undecaprenyl-diphospho-N-acetylmuramoyl-(N-acetylglucosamine)-L-alanyl-gamma-D-glutamyl-L-lysyl-(L-alanyl)-D-alanyl-D-alanine. L-Alanyl-tRNA + Undecaprenyl-diphospho-N-acetylmuramoyl-(N-acetylglucosamine)-L-alanyl-gamma-D-glutamyl-L-lysyl-D-alanyl-D-alanine <=> tRNA(Ala) + Undecaprenyl-diphospho-N-acetylmuramoyl-(N-acetylglucosamine)-L-alanyl-gamma-D-glutamyl-L-lysyl-(L-alanyl)-D-alanyl-D-alanine (R08779, EC 2.3.2.10). Catalysed by serine/alanine adding enzyme: murM (NCTC12278_00174), femX (NCTC12278_01321).
- Undecaprenyl-diphospho-N-acetylmuramoyl-(N-acetylglucosamine)-L-alanyl-gamma-D-glutamyl-L-lysyl-(L-alanyl)-D-alanyl-D-alanine <=> Undecaprenyl-diphospho-N-acetylmuramoyl-(N-acetylglucosamine)-L-alanyl-gamma-D-glutamyl-L-lysyl-(L-alanyl-L-alanyl)-D-alanyl-D-alanine. L-Alanyl-tRNA + Undecaprenyl-diphospho-N-acetylmuramoyl-(N-acetylglucosamine)-L-alanyl-gamma-D-glutamyl-L-lysyl-(L-alanyl)-D-alanyl-D-alanine <=> tRNA(Ala) + Undecaprenyl-diphospho-N-acetylmuramoyl-(N-acetylglucosamine)-L-alanyl-gamma-D-glutamyl-L-lysyl-(L-alanyl-L-alanyl)-D-alanyl-D-alanine (R08780, EC 2.3.2.-). Catalysed by alanine adding enzyme: femA (NCTC12278_01322).
- XTP <=> Xanthosine 5'-phosphate. XTP + H2O <=> Xanthosine 5'-phosphate + Diphosphate (R02720, EC 3.6.1.66). Catalysed by XTP/dITP diphosphohydrolase: rdgB.
- Pantetheine <=> Pantetheine 4'-phosphate. ATP + Pantetheine <=> ADP + Pantetheine 4'-phosphate (R02971, EC 2.7.1.33). Catalysed by type I pantothenate kinase: coaA.
- 3-Mercaptolactate <=> Mercaptopyruvate. 3-Mercaptolactate + NAD+ <=> Mercaptopyruvate + NADH + H+ (R03104, EC 1.1.1.27). Catalysed by L-lactate dehydrogenase: ldh.
- UDP-N-acetylmuramoyl-L-alanine <=> UDP-N-acetylmuramate. ATP + UDP-N-acetylmuramate + L-Alanine <=> ADP + Orthophosphate + UDP-N-acetylmuramoyl-L-alanine (R03193, EC 6.3.2.8). Catalysed by UDP-N-acetylmuramate--alanine ligase: murC (NCTC12278_01533).
- O-Acetyl-L-homoserine <=> L-Cystathionine. O-Acetyl-L-homoserine + L-Cysteine <=> L-Cystathionine + Acetate (R03217, EC 2.5.1.48). Catalysed by cystathionine gamma-synthase: metB.
- 2-Carboxy-2,5-dihydro-5-oxofuran-2-acetate <=> 2-Oxo-2,3-dihydrofuran-5-acetate. 2-Carboxy-2,5-dihydro-5-oxofuran-2-acetate <=> 2-Oxo-2,3-dihydrofuran-5-acetate + CO2 (R03470, EC 4.1.1.44). Catalysed by 4-carboxymuconolactone decarboxylase: NCTC12278_00776.
- 2',3'-Cyclic AMP <=> 3'-AMP. 2',3'-Cyclic AMP + H2O <=> 3'-AMP (R03537, EC 3.1.4.16). Catalysed by 2',3'-cyclic-nucleotide 2'-phosphodiesterase / 3'-nucleotidase: yfkN_3 (NCTC12278_01807).
- 3'-AMP <=> Adenosine. 3'-AMP + H2O <=> Adenosine + Orthophosphate (R01562, EC 3.1.3.6). Catalysed by 2',3'-cyclic-nucleotide 2'-phosphodiesterase / 3'-nucleotidase: yfkN_3.
- 2',3'-Cyclic UMP <=> 3'-UMP. 2',3'-Cyclic UMP + H2O <=> 3'-UMP (R03538, EC 3.1.4.16). Catalysed by 2',3'-cyclic-nucleotide 2'-phosphodiesterase / 3'-nucleotidase: yfkN_3.
- 3'-UMP <=> Uridine. 3'-UMP + H2O <=> Uridine + Orthophosphate (R01877, EC 3.1.3.6). Catalysed by 2',3'-cyclic-nucleotide 2'-phosphodiesterase / 3'-nucleotidase: yfkN_3.
- Carbamate <=> Carbamoyl phosphate. ATP + Carbamate <=> ADP + Carbamoyl phosphate (R01395, EC 6.3.5.5). Catalysed by carbamoyl-phosphate synthase large subunit: carB; carbamoyl-phosphate synthase small subunit: pyrA.
- L-Selenocysteine <=> L-Alanine + Hydrogen selenide. L-Selenocysteine + Reduced acceptor <=> Hydrogen selenide + L-Alanine + Acceptor (R03599, EC 4.4.1.16). Catalysed by cysteine desulfurase / selenocysteine lyase: sufS (NCTC12278_00275).
- Phylloquinone <=> Phylloquinol. Phylloquinone + NADH + H+ <=> Phylloquinol + NAD+ (R03816, EC 1.6.5.2). Catalysed by NAD(P)H dehydrogenase (quinone): kefF; NAD(P)H dehydrogenase (quinone): azoB.
- Glutaminyl-tRNA <=> L-Glutamyl-tRNA(Gln). Glutaminyl-tRNA + L-Glutamate + Orthophosphate + ADP <=> L-Glutamyl-tRNA(Gln) + L-Glutamine + ATP + H2O (R03905, EC 6.3.5.7). Catalysed by aspartyl-tRNA(Asn)/glutamyl-tRNA(Gln) amidotransferase subunit A: gatA (NCTC12278_01600); aspartyl-tRNA(Asn)/glutamyl-tRNA(Gln) amidotransferase subunit B: gatB (NCTC12278_01599); aspartyl-tRNA(Asn)/glutamyl-tRNA(Gln) amidotransferase subunit C: gatC (NCTC12278_01601).
- L-Glutamyl-tRNA(Gln) <=> L-Glutamate. ATP + L-Glutamate + tRNA(Gln) <=> AMP + Diphosphate + L-Glutamyl-tRNA(Gln) (R03651, EC 6.1.1.24). Catalysed by nondiscriminating glutamyl-tRNA synthetase: gltX.
- 2',3'-Cyclic CMP <=> 3'-CMP. 2',3'-Cyclic CMP + H2O <=> 3'-CMP (R03929, EC 3.1.4.16). Catalysed by 2',3'-cyclic-nucleotide 2'-phosphodiesterase / 3'-nucleotidase: yfkN_3.
- 3'-CMP <=> Cytidine. 3'-CMP + H2O <=> Cytidine + Orthophosphate (R02370, EC 3.1.3.6). Catalysed by 2',3'-cyclic-nucleotide 2'-phosphodiesterase / 3'-nucleotidase: yfkN_3.
- L-Selenocysteine <=> L-Selenocystathionine. O-Phosphorylhomoserine + L-Selenocysteine <=> L-Selenocystathionine + Orthophosphate (R04944, EC 2.5.1.48). Catalysed by cystathionine gamma-synthase: metB.
- L-Selenocystathionine <=> Selenohomocysteine. L-Selenocystathionine + H2O <=> Selenohomocysteine + Ammonia + Pyruvate (R04941, EC 4.4.1.13). Catalysed by cysteine-S-conjugate beta-lyase: patB.
- Selenohomocysteine <=> L-Selenomethionine. Selenohomocysteine + 5-Methyltetrahydropteroyltri-L-glutamate <=> L-Selenomethionine + Tetrahydropteroyltri-L-glutamate (R09365, EC 2.1.1.13, 2.1.1.14). Catalysed by 5-methyltetrahydropteroyltriglutamate--homocysteine methyltransferase: metE_2; methionine synthase / methylenetetrahydrofolate reductase (NADH): yitJ.
- L-Selenomethionine <=> Selenomethionyl-tRNA(Met). ATP + L-Selenomethionine + tRNA(Met) <=> AMP + Diphosphate + Selenomethionyl-tRNA(Met) (R04773, EC 6.1.1.10). Catalysed by methionyl-tRNA synthetase: metG (NCTC12278_01446).
- L-Selenocysteine <=> L-Selenocystathionine. O-Succinyl-L-homoserine + L-Selenocysteine <=> L-Selenocystathionine + Succinate (R04946, EC 2.5.1.48). Catalysed by cystathionine gamma-synthase: metB.
- 2',3'-Cyclic GMP <=> Guanosine 3'-phosphate. 2',3'-Cyclic GMP + H2O <=> Guanosine 3'-phosphate (R05135, EC 3.1.4.16). Catalysed by 2',3'-cyclic-nucleotide 2'-phosphodiesterase / 3'-nucleotidase: yfkN_3.
- Guanosine 3'-phosphate <=> Guanosine. Guanosine 3'-phosphate + H2O <=> Guanosine + Orthophosphate (R02148, EC 3.1.3.6). Catalysed by 2',3'-cyclic-nucleotide 2'-phosphodiesterase / 3'-nucleotidase: yfkN_3.
- trans-3-Chloroallyl aldehyde <=> trans-3-Chloro-2-propene-1-ol. trans-3-Chloro-2-propene-1-ol + NAD+ <=> trans-3-Chloroallyl aldehyde + NADH + H+ (R05233, EC 1.1.1.1). Catalysed by acetaldehyde dehydrogenase / alcohol dehydrogenase: adhE.
- cis-3-Chloroallyl aldehyde <=> cis-3-Chloro-2-propene-1-ol. cis-3-Chloro-2-propene-1-ol + NAD+ <=> cis-3-Chloroallyl aldehyde + NADH + H+ (R05234, EC 1.1.1.1). Catalysed by acetaldehyde dehydrogenase / alcohol dehydrogenase: adhE.
- 4-Chlorocatechol <=> 5-Chloro-2-hydroxymuconic semialdehyde. 4-Chlorocatechol + Oxygen <=> 5-Chloro-2-hydroxymuconic semialdehyde (R05406, EC 1.13.11.2). Catalysed by catechol 2,3-dioxygenase: catE.
- D-Sorbitol <=> Sorbitol 6-phosphate. Protein N(pi)-phospho-L-histidine + D-Sorbitol <=> Protein histidine + Sorbitol 6-phosphate (R05820, EC 2.7.1.198). Catalysed by glucitol/sorbitol PTS system EIIA component: NCTC12278_01743; glucitol/sorbitol PTS system EIIB component: srlE (NCTC12278_01744); glucitol/sorbitol PTS system EIIC component: srlA (NCTC12278_01745).
- Sorbitol 6-phosphate <=> D-Fructose 6-phosphate. Sorbitol 6-phosphate + NAD+ <=> D-Fructose 6-phosphate + NADH + H+ (R07133, EC 1.1.1.140). Catalysed by sorbitol-6-phosphate 2-dehydrogenase: fabG_2 (NCTC12278_01748).
- (R)-Lipoate <=> Lipoyl-AMP. ATP + (R)-Lipoate <=> Diphosphate + Lipoyl-AMP (R07770, EC 6.3.1.20). Catalysed by lipoate---protein ligase: lplJ.
- N-Acetyl-D-galactosamine <=> N-Acetyl-D-galactosamine 6-phosphate. N-Acetyl-D-galactosamine + Protein N(pi)-phospho-L-histidine <=> N-Acetyl-D-galactosamine 6-phosphate + Protein histidine (R08366, EC 2.7.1.-). Catalysed by N-acetylgalactosamine PTS system EIIA component: manX_1 (NCTC12278_00328).
- D-Galactosamine <=> D-Galactosamine 6-phosphate. D-Galactosamine + Protein N(pi)-phospho-L-histidine <=> D-Galactosamine 6-phosphate + Protein histidine (R08367, EC 2.7.1.-). Catalysed by N-acetylgalactosamine PTS system EIIA component: manX_1.
- Maltose 6'-phosphate <=> Maltose. Maltose 6'-phosphate + H2O <=> Maltose + Orthophosphate (R10486, EC 3.1.3.90). Catalysed by maltose 6'-phosphate phosphatase: rgfB (NCTC12278_01813).
- L-Allothreonine <=> L-2-Amino-3-oxobutanoic acid. L-Allothreonine + NADP+ <=> L-2-Amino-3-oxobutanoic acid + NADPH + H+ (R10851, EC 1.1.1.381). Catalysed by 3-hydroxy acid dehydrogenase / malonic semialdehyde reductase: ydfG.
- (S)-2-Aminobutanoate <=> 2-Oxobutanoate. (S)-2-Aminobutanoate + 2-Oxoglutarate <=> 2-Oxobutanoate + L-Glutamate (R10991, EC 2.6.1.42). Catalysed by branched-chain amino acid aminotransferase: bcaT.
- (S)-2-Aminobutanoate <=> gamma-L-Glutamyl-L-2-aminobutyrate. ATP + L-Glutamate + (S)-2-Aminobutanoate <=> ADP + Orthophosphate + gamma-L-Glutamyl-L-2-aminobutyrate (R10993, EC 6.3.2.2). Catalysed by glutamate---cysteine ligase: gshA.
- (R)-Lipoate <=> Enzyme N6-(lipoyl)lysine. ATP + (R)-Lipoate + [Lipoyl-carrier protein]-L-lysine <=> Protein N6-(lipoyl)lysine + AMP + Diphosphate (R11143, EC 6.3.1.20). Catalysed by lipoate---protein ligase: lplJ.
- Acyl-[acyl-carrier protein] <=> Acyl phosphate. Acyl-[acyl-carrier protein] + Orthophosphate <=> Acyl phosphate + Acyl-carrier protein (R12240, EC 2.3.1.274). Catalysed by phosphate acyltransferase: plsX (NCTC12278_00042).
- (R)-Lipoate <=> Lipoylprotein. ATP + (R)-Lipoate + Glycine cleavage system H <=> Lipoylprotein + AMP + Diphosphate (R12433, EC 6.3.1.20). Catalysed by lipoate---protein ligase: lplJ.
- Dihydrolipoate <=> Dihydrolipoyl-AMP. ATP + Dihydrolipoate <=> Dihydrolipoyl-AMP + Diphosphate (R12434). Catalysed by lipoate---protein ligase: lplJ.
- Acyl-[acyl-carrier protein] + Malonyl-[acyl-carrier protein] <=> 3-Oxoacyl-[acyl-carrier protein] + CO2 + Acyl-carrier protein (R02768, EC 2.3.1.179). Catalysed by 3-oxoacyl-[acyl-carrier-protein] synthase II: fabF.

[Other genes on the map]
- penA (NCTC12278_00553): penicillin-binding protein 2B [K00687]
- atpB (NCTC12278_00651): F0F1 ATP synthase subunit A [K02108]
- atpF (NCTC12278_00652): F0F1 ATP synthase subunit B [K02109]
- atpE (NCTC12278_00650): F-type H+-transporting ATPase subunit c [K02110]
- atpA (NCTC12278_00654): F0F1 ATP synthase subunit alpha [K02111; EC 7.1.2.2, 7.2.2.1]
- atpD (NCTC12278_00656): F0F1 ATP synthase subunit beta [K02112; EC 7.1.2.2, 7.2.2.1]
- atpH (NCTC12278_00653): F0F1 ATP synthase subunit delta [K02113]
- atpC (NCTC12278_00657): F0F1 ATP synthase subunit epsilon [K02114]
- atpG (NCTC12278_00655): F0F1 ATP synthase subunit gamma [K02115]
- nagB (NCTC12278_00586): N-acetylglucosamine-6-phosphate isomerase [K02564; EC 3.5.99.6]
- pbpD (NCTC12278_00297): membrane carboxypeptidase, penicillin-binding protein 1b [K03693]
- ponA_2 (NCTC12278_00428): penicillin-binding protein 1a [K05366; EC 2.4.99.28, 3.4.16.4]
- dacA (NCTC12278_00279): putative D-alanyl-D-alanine carboxypeptidase [K07258; EC 3.4.16.4]
- NCTC12278_00233: D-alanyl-D-alanine carboxypeptidase [K07260; EC 3.4.17.14]
- ponA_1 (NCTC12278_00342): penicillin-binding protein 2A [K12555; EC 2.4.99.28, 3.4.16.4]
- pbpX (NCTC12278_00418): penicillin-binding protein 2X [K12556]
- NCTC12278_00885: Uncharacterised protein [K15860]

This pathway is Metabolic pathways - Streptococcus ferus.
KEGG pathway sfer01100

[Modules complete in this genome]
- Valine/isoleucine biosynthesis, pyruvate => valine / 2-oxobutanoate => isoleucine (M00019)
- Serine biosynthesis, glycerate-3P => serine (M00020)
- Cysteine biosynthesis, serine => cysteine (M00021)
- Tryptophan biosynthesis, chorismate => tryptophan (M00023)
- C10-C20 isoprenoid biosynthesis, bacteria (M00364)
- Histidine biosynthesis, PRPP => histidine (M00026)
- Ornithine biosynthesis, glutamate => ornithine (M00028)
- De novo purine biosynthesis, PRPP + glutamine => IMP (M00048)
- Adenine ribonucleotide biosynthesis, IMP => ADP,ATP (M00049)
- Guanine ribonucleotide biosynthesis, IMP => GDP,GTP (M00050)
- Pyrimidine ribonucleotide biosynthesis, UMP => UDP/UTP,CDP/CTP (M00052)
- Deoxyribonucleotide biosynthesis, ADP/GDP/CDP/UDP => dATP/dGTP/dCTP/dUTP (M00053)
- C1-unit interconversion, prokaryotes (M00140)
- Citrate cycle, first carbon oxidation, oxaloacetate => 2-oxoglutarate (M00010)
- Glycolysis, core module involving three-carbon compounds (M00002)
- PRPP biosynthesis, ribose-5P => PRPP (M00005)
- Glycolysis (Embden-Meyerhof pathway), glucose => pyruvate (M00001)
- Proline biosynthesis, glutamate => proline (M00015)
- Methionine biosynthesis, aspartate => homoserine => methionine (M00017)
- Threonine biosynthesis, aspartate => homoserine => threonine (M00018)
- Coenzyme A biosynthesis, pantothenate => CoA (M00120)
- UDP-Glc biosynthesis, Glc => UDP-Glc (M00549)
- Ascorbate degradation, ascorbate => D-xylulose-5P (M00550)
- Isoleucine biosynthesis, threonine => 2-oxobutanoate => isoleucine (M00570)
- F-type ATPase, prokaryotes and chloroplasts (M00157)
- Phosphate acetyltransferase-acetate kinase pathway, acetyl-CoA => acetate (M00579)
- Leucine biosynthesis, 2-oxoisovalerate => 2-oxoisocaproate (M00432)
- Fatty acid biosynthesis, initiation (M00082)
- Fatty acid biosynthesis, elongation (M00083)
- Pyruvate oxidation, pyruvate => acetyl-CoA (M00307)
- Phosphatidylethanolamine (PE) biosynthesis, PA => PS => PE (M00093)
- Arginine biosynthesis, ornithine => arginine (M00844)
- Glycogen degradation, glycogen => glucose-6P (M00855)
- dTDP-L-Rha biosynthesis, Glc-1P => dTDP-L-Rha (M00793)
- Glycogen biosynthesis, glucose-1P => glycogen/starch (M00854)
- Pyrimidine deoxyribonucleotide biosynthesis, UDP => dTTP (M00938)
- UDP-GlcNAc biosynthesis, prokaryotes, Fru-6P => UDP-GlcNAc (M00909)
- UDP-MurNAc biosynthesis, Fru-6P => UDP-MurNAc (M00995)

[Related pathways]
- Glycolysis / Gluconeogenesis; Citrate cycle (TCA cycle); Pentose phosphate pathway; Pentose and glucuronate interconversions; Fructose and mannose metabolism; Galactose metabolism; Ascorbate and aldarate metabolism; Fatty acid biosynthesis; Ubiquinone and other terpenoid-quinone biosynthesis; Oxidative phosphorylation; Arginine biosynthesis; Purine metabolism; Pyrimidine metabolism; Alanine, aspartate and glutamate metabolism; Glycine, serine and threonine metabolism; Monobactam biosynthesis; Cysteine and methionine metabolism; Valine, leucine and isoleucine degradation; Valine, leucine and isoleucine biosynthesis; Lysine biosynthesis; Lysine degradation; Arginine and proline metabolism; Carbapenem biosynthesis; Histidine metabolism; Tyrosine metabolism; Phenylalanine metabolism; Benzoate degradation; Tryptophan metabolism; Phenylalanine, tyrosine and tryptophan biosynthesis; Novobiocin biosynthesis; Taurine and hypotaurine metabolism; Selenocompound metabolism; Cyanoamino acid metabolism; D-Amino acid metabolism; Glutathione metabolism; Starch and sucrose metabolism; Amino sugar and nucleotide sugar metabolism; Streptomycin biosynthesis; Polyketide sugar unit biosynthesis; Acarbose and validamycin biosynthesis; O-Antigen nucleotide sugar biosynthesis; O-Antigen repeat unit biosynthesis; Exopolysaccharide biosynthesis; Peptidoglycan biosynthesis; Teichoic acid biosynthesis; Glycerolipid metabolism; Inositol phosphate metabolism; Glycerophospholipid metabolism; Pyruvate metabolism; Xylene degradation; Chloroalkane and chloroalkene degradation; Naphthalene degradation; Aminobenzoate degradation; Glyoxylate and dicarboxylate metabolism; Propanoate metabolism; Styrene degradation; Butanoate metabolism; C5-Branched dibasic acid metabolism; One carbon pool by folate; Methane metabolism; Carbon fixation by Calvin cycle; Other carbon fixation pathways; Thiamine metabolism; Riboflavin metabolism; Vitamin B6 metabolism; Nicotinate and nicotinamide metabolism; Pantothenate and CoA biosynthesis; Biotin metabolism; Lipoic acid metabolism; Folate biosynthesis; Terpenoid backbone biosynthesis; Nitrogen metabolism; Sulfur metabolism
